AGORA2 Helicobacter pylori PeCan18: Purine synthesis
Organism: Helicobacter pylori PeCan18
11 reactions and 6 genes.
Reactions are grouped by the subsystem they have in other AGORA2 strains.

1. adenylsuccinate lyase (ADSL1r), EC 4.3.2.2
   N6-(1,2-Dicarboxyethyl)-AMP <-> AMP + Fumarate  (cytoplasm)
   Genes: HPPC18_RS05450 or WP_000893814.1 or WP_000893814.1 or HPPC18_RS05450
   Rhea 16856; KEGG R01083; MetaNetX MNXR95493

2. adenylosuccinate lyase (ADSL2r), EC 4.3.2.2
   (S)-2-[5-Amino-1-(5-phospho-D-ribosyl)imidazole-4-carboxamido]succinate <-> 5-Amino-1-(5-Phospho-D-ribosyl)imidazole-4-carboxamide + Fumarate  (cytoplasm)
   Genes: WP_000893814.1 or HPPC18_RS05450 or HPPC18_RS05450 or WP_000893814.1
   MetaNetX MNXR95494

3. Phosphoribosylaminoimidazolecarboxamide Formyltransferase (AICART), EC 2.1.2.3
   10-Formyltetrahydrofolate + 5-Amino-1-(5-Phospho-D-ribosyl)imidazole-4-carboxamide <-> 5-Formamido-1-(5-phospho-D-ribosyl)imidazole-4-carboxamide + 5,6,7,8-Tetrahydrofolate  (cytoplasm)
   Rhea 22195; KEGG R04560; MetaNetX MNXR95639

4. IMP Cyclohydrolase (IMPC), EC 2.1.2.3, 3.5.4.10
   H2O + IMP <-> 5-Formamido-1-(5-phospho-D-ribosyl)imidazole-4-carboxamide  (cytoplasm)
   Rhea 18448; KEGG R01127; MetaNetX MNXR100783

5. Glutamine Phosphoribosyldiphosphate Amidotransferase (GLUPRT), EC 2.4.2.14
   L-glutamine + H2O + 5-Phospho-alpha-D-ribose 1-diphosphate -> L-glutamate + Diphosphate + 5-Phospho-beta-D-ribosylamine  (cytoplasm)
   Genes: HPPC18_RS06370 or WP_000651787.1
   Rhea 14908; KEGG R01072; MetaNetX MNXR100287

6. phosphoribosylglycinamide synthetase (PRAGS), EC 6.3.4.13
   ATP + Glycine + 5-Phospho-beta-D-ribosylamine -> ADP + N1-(5-Phospho-D-ribosyl)glycinamide + H+ + phosphate  (cytoplasm)
   Genes: 1163742.3.1242.peg
   MetaNetX MNXR69784

7. phosphoribosylglycinamide formyltransferase, irreversible (GARFTi), EC 2.1.2.2
   10-Formyltetrahydrofolate + N1-(5-Phospho-D-ribosyl)glycinamide -> N2-Formyl-N1-(5-phospho-D-ribosyl)glycinamide + H+ + 5,6,7,8-Tetrahydrofolate  (cytoplasm)
   MetaNetX MNXR2551

8. Phosphoribosylformylglycinamidine Synthase (PRFGS), EC 6.3.5.3
   ATP + N2-Formyl-N1-(5-phospho-D-ribosyl)glycinamide + L-glutamine + H2O -> ADP + 2-(Formamido)-N1-(5-phospho-D-ribosyl)acetamidine + L-glutamate + H+ + phosphate  (cytoplasm)
   MetaNetX MNXR103165

9. phosphoribosylaminoimidazole synthase (PRAIS), EC 6.3.3.1
   ATP + 2-(Formamido)-N1-(5-phospho-D-ribosyl)acetamidine -> ADP + 5-amino-1-(5-phospho-D-ribosyl)imidazole + 2 H+ + phosphate  (cytoplasm)
   Genes: 1163742.3.1131_11.peg
   MetaNetX MNXR103157

10. Phosphoribosylaminoimidazole carboxylase (AIRC4), EC 4.1.1.21
   5-amino-1-(5-phospho-D-ribosyl)imidazole + ATP + Bicarbonate -> 5-amino-1-(5-phospho-D-ribosyl)imidazole-4-carboxylate + ADP + H+ + phosphate  (cytoplasm)
   MetaNetX MNXR79878

11. phosphoribosylaminoimidazolesuccinocarboxamide synthase (PRASCSi), EC 6.3.2.6
   5-amino-1-(5-phospho-D-ribosyl)imidazole-4-carboxylate + L-aspartate + ATP -> (S)-2-[5-Amino-1-(5-phospho-D-ribosyl)imidazole-4-carboxamido]succinate + ADP + H+ + phosphate  (cytoplasm)
   MetaNetX MNXR103158

Genes: HPPC18_RS05450, WP_000893814.1, HPPC18_RS06370, WP_000651787.1, 1163742.3.1242.peg, 1163742.3.1131_11.peg